Pathway: Fatty acid metabolism - Chlamydia caviae
KEGG pathway cca01212
Organism: Chlamydia caviae (Prokaryotes > Bacteria > Chlamydiota > Chlamydia)
The steps and any description are KEGG's general ones. This genome's genes are matched to them by orthology.
Class: Pathway map

Fatty acid biosynthesis, elongation (module M00083, complete in this genome)
1) Acetyl-[acyl-carrier protein] + Malonyl-[acyl-carrier protein] => Acetoacetyl-[acp]. Acetyl-[acyl-carrier protein] + Malonyl-[acyl-carrier protein] <=> Acetoacetyl-[acp] + CO2 + Acyl-carrier protein (R04355, EC 2.3.1.179). Catalysed by 3-oxoacyl-[acyl-carrier-protein] synthase II: fabF (CCA_00853).
2) Acetoacetyl-[acp] => (3R)-3-Hydroxybutanoyl-[acyl-carrier protein]. (3R)-3-Hydroxybutanoyl-[acyl-carrier protein] + NADP+ <=> Acetoacetyl-[acp] + NADPH + H+ (R04533, EC 1.1.1.100). Catalysed by 3-oxoacyl-[acyl-carrier protein] reductase: fabG (CCA_00486), CCA_00719.
3) (3R)-3-Hydroxybutanoyl-[acyl-carrier protein] => But-2-enoyl-[acyl-carrier protein]. (3R)-3-Hydroxybutanoyl-[acyl-carrier protein] <=> But-2-enoyl-[acyl-carrier protein] + H2O (R04428, EC 4.2.1.59). Catalysed by 3-hydroxyacyl-[acyl-carrier-protein] dehydratase: fabZ (CCA_00089).
4) But-2-enoyl-[acyl-carrier protein] => Butyryl-[acp]. Butyryl-[acp] + NAD+ <=> But-2-enoyl-[acyl-carrier protein] + NADH + H+ (R04429, EC 1.3.1.9). Catalysed by enoyl-[acyl-carrier protein] reductase I: fabI (CCA_00388). Alternatively: Butyryl-[acp] + NADP+ <=> But-2-enoyl-[acyl-carrier protein] + NADPH + H+ (R04430, EC 1.3.1.10). Catalysed by enoyl-[acyl-carrier protein] reductase I: fabI.
5) Butyryl-[acp] + Malonyl-[acyl-carrier protein] => 3-Oxohexanoyl-[acp]. Butyryl-[acp] + Malonyl-[acyl-carrier protein] <=> 3-Oxohexanoyl-[acp] + CO2 + Acyl-carrier protein (R04952, EC 2.3.1.179). Catalysed by 3-oxoacyl-[acyl-carrier-protein] synthase II: fabF.
6) 3-Oxohexanoyl-[acp] => (3R)-3-Hydroxyhexanoyl-[acyl-carrier protein]. (3R)-3-Hydroxyhexanoyl-[acyl-carrier protein] + NADP+ <=> 3-Oxohexanoyl-[acp] + NADPH + H+ (R04953, EC 1.1.1.100). Catalysed by 3-oxoacyl-[acyl-carrier protein] reductase: fabG, CCA_00719.
7) (3R)-3-Hydroxyhexanoyl-[acyl-carrier protein] => trans-Hex-2-enoyl-[acp]. (3R)-3-Hydroxyhexanoyl-[acyl-carrier protein] <=> trans-Hex-2-enoyl-[acp] + H2O (R04954, EC 4.2.1.59). Catalysed by 3-hydroxyacyl-[acyl-carrier-protein] dehydratase: fabZ.
8) trans-Hex-2-enoyl-[acp] => Hexanoyl-[acp]. Hexanoyl-[acp] + NAD+ <=> trans-Hex-2-enoyl-[acp] + NADH + H+ (R04955, EC 1.3.1.9). Catalysed by enoyl-[acyl-carrier protein] reductase I: fabI. Alternatively: Hexanoyl-[acp] + NADP+ <=> trans-Hex-2-enoyl-[acp] + NADPH + H+ (R04956, EC 1.3.1.10). Catalysed by enoyl-[acyl-carrier protein] reductase I: fabI.
9) Hexanoyl-[acp] + Malonyl-[acyl-carrier protein] => 3-Oxooctanoyl-[acp]. Hexanoyl-[acp] + Malonyl-[acyl-carrier protein] <=> 3-Oxooctanoyl-[acp] + CO2 + Acyl-carrier protein (R04957, EC 2.3.1.179). Catalysed by 3-oxoacyl-[acyl-carrier-protein] synthase II: fabF.
10) 3-Oxooctanoyl-[acp] => (3R)-3-Hydroxyoctanoyl-[acyl-carrier protein]. (3R)-3-Hydroxyoctanoyl-[acyl-carrier protein] + NADP+ <=> 3-Oxooctanoyl-[acp] + NADPH + H+ (R04536, EC 1.1.1.100). Catalysed by 3-oxoacyl-[acyl-carrier protein] reductase: fabG, CCA_00719.
11) (3R)-3-Hydroxyoctanoyl-[acyl-carrier protein] => trans-Oct-2-enoyl-[acp]. (3R)-3-Hydroxyoctanoyl-[acyl-carrier protein] <=> trans-Oct-2-enoyl-[acp] + H2O (R04537, EC 4.2.1.59). Catalysed by 3-hydroxyacyl-[acyl-carrier-protein] dehydratase: fabZ.
12) trans-Oct-2-enoyl-[acp] => Octanoyl-[acp]. Octanoyl-[acp] + NAD+ <=> trans-Oct-2-enoyl-[acp] + NADH + H+ (R04958, EC 1.3.1.9). Catalysed by enoyl-[acyl-carrier protein] reductase I: fabI. Alternatively: Octanoyl-[acp] + NADP+ <=> trans-Oct-2-enoyl-[acp] + NADPH + H+ (R04959, EC 1.3.1.10). Catalysed by enoyl-[acyl-carrier protein] reductase I: fabI.
13) Octanoyl-[acp] + Malonyl-[acyl-carrier protein] => 3-Oxodecanoyl-[acp]. Octanoyl-[acp] + Malonyl-[acyl-carrier protein] <=> 3-Oxodecanoyl-[acp] + CO2 + Acyl-carrier protein (R04960, EC 2.3.1.179). Catalysed by 3-oxoacyl-[acyl-carrier-protein] synthase II: fabF.
14) 3-Oxodecanoyl-[acp] => (3R)-3-Hydroxydecanoyl-[acyl-carrier protein]. (3R)-3-Hydroxydecanoyl-[acyl-carrier protein] + NADP+ <=> 3-Oxodecanoyl-[acp] + NADPH (R04534, EC 1.1.1.100). Catalysed by 3-oxoacyl-[acyl-carrier protein] reductase: fabG, CCA_00719.
15) (3R)-3-Hydroxydecanoyl-[acyl-carrier protein] => trans-Dec-2-enoyl-[acp]. (3R)-3-Hydroxydecanoyl-[acyl-carrier protein] <=> trans-Dec-2-enoyl-[acp] + H2O (R04535, EC 4.2.1.59). Catalysed by 3-hydroxyacyl-[acyl-carrier-protein] dehydratase: fabZ.
16) trans-Dec-2-enoyl-[acp] => Decanoyl-[acp]. Decanoyl-[acp] + NAD+ <=> trans-Dec-2-enoyl-[acp] + NADH + H+ (R04961, EC 1.3.1.9). Catalysed by enoyl-[acyl-carrier protein] reductase I: fabI. Alternatively: Decanoyl-[acp] + NADP+ <=> trans-Dec-2-enoyl-[acp] + NADPH + H+ (R04962, EC 1.3.1.10). Catalysed by enoyl-[acyl-carrier protein] reductase I: fabI.
17) Decanoyl-[acp] + Malonyl-[acyl-carrier protein] => 3-Oxododecanoyl-[acp]. Decanoyl-[acp] + Malonyl-[acyl-carrier protein] <=> 3-Oxododecanoyl-[acp] + CO2 + Acyl-carrier protein (R04963, EC 2.3.1.179). Catalysed by 3-oxoacyl-[acyl-carrier-protein] synthase II: fabF.
18) 3-Oxododecanoyl-[acp] => (3R)-3-Hydroxydodecanoyl-[acyl-carrier protein]. (3R)-3-Hydroxydodecanoyl-[acyl-carrier protein] + NADP+ <=> 3-Oxododecanoyl-[acp] + NADPH + H+ (R04964, EC 1.1.1.100). Catalysed by 3-oxoacyl-[acyl-carrier protein] reductase: fabG, CCA_00719.
19) (3R)-3-Hydroxydodecanoyl-[acyl-carrier protein] => trans-Dodec-2-enoyl-[acp]. (3R)-3-Hydroxydodecanoyl-[acyl-carrier protein] <=> trans-Dodec-2-enoyl-[acp] + H2O (R04965, EC 4.2.1.59). Catalysed by 3-hydroxyacyl-[acyl-carrier-protein] dehydratase: fabZ.
20) trans-Dodec-2-enoyl-[acp] => Dodecanoyl-[acyl-carrier protein]. Dodecanoyl-[acyl-carrier protein] + NAD+ <=> trans-Dodec-2-enoyl-[acp] + NADH + H+ (R04724, EC 1.3.1.9). Catalysed by enoyl-[acyl-carrier protein] reductase I: fabI. Alternatively: Dodecanoyl-[acyl-carrier protein] + NADP+ <=> trans-Dodec-2-enoyl-[acp] + NADPH + H+ (R04725, EC 1.3.1.10). Catalysed by enoyl-[acyl-carrier protein] reductase I: fabI.
21) Dodecanoyl-[acyl-carrier protein] + Malonyl-[acyl-carrier protein] => 3-Oxotetradecanoyl-[acp]. Dodecanoyl-[acyl-carrier protein] + Malonyl-[acyl-carrier protein] <=> 3-Oxotetradecanoyl-[acp] + CO2 + Acyl-carrier protein (R04726, EC 2.3.1.179). Catalysed by 3-oxoacyl-[acyl-carrier-protein] synthase II: fabF.
22) 3-Oxotetradecanoyl-[acp] => (3R)-3-Hydroxytetradecanoyl-[acyl-carrier protein]. (3R)-3-Hydroxytetradecanoyl-[acyl-carrier protein] + NADP+ <=> 3-Oxotetradecanoyl-[acp] + NADPH + H+ (R04566, EC 1.1.1.100). Catalysed by 3-oxoacyl-[acyl-carrier protein] reductase: fabG, CCA_00719.
23) (3R)-3-Hydroxytetradecanoyl-[acyl-carrier protein] => trans-Tetradec-2-enoyl-[acp]. (3R)-3-Hydroxytetradecanoyl-[acyl-carrier protein] <=> trans-Tetradec-2-enoyl-[acp] + H2O (R04568, EC 4.2.1.59). Catalysed by 3-hydroxyacyl-[acyl-carrier-protein] dehydratase: fabZ.
24) trans-Tetradec-2-enoyl-[acp] => Tetradecanoyl-[acp]. Tetradecanoyl-[acp] + NAD+ <=> trans-Tetradec-2-enoyl-[acp] + NADH + H+ (R04966, EC 1.3.1.9). Catalysed by enoyl-[acyl-carrier protein] reductase I: fabI. Alternatively: Tetradecanoyl-[acp] + NADP+ <=> trans-Tetradec-2-enoyl-[acp] + NADPH + H+ (R04967, EC 1.3.1.10). Catalysed by enoyl-[acyl-carrier protein] reductase I: fabI.
25) Tetradecanoyl-[acp] + Malonyl-[acyl-carrier protein] => 3-Oxohexadecanoyl-[acp]. Tetradecanoyl-[acp] + Malonyl-[acyl-carrier protein] <=> 3-Oxohexadecanoyl-[acp] + CO2 + Acyl-carrier protein (R04968, EC 2.3.1.179). Catalysed by 3-oxoacyl-[acyl-carrier-protein] synthase II: fabF.
26) 3-Oxohexadecanoyl-[acp] => (3R)-3-Hydroxypalmitoyl-[acyl-carrier protein]. (3R)-3-Hydroxypalmitoyl-[acyl-carrier protein] + NADP+ <=> 3-Oxohexadecanoyl-[acp] + NADPH + H+ (R04543, EC 1.1.1.100). Catalysed by 3-oxoacyl-[acyl-carrier protein] reductase: fabG, CCA_00719.
27) (3R)-3-Hydroxypalmitoyl-[acyl-carrier protein] => trans-Hexadec-2-enoyl-[acp]. (3R)-3-Hydroxypalmitoyl-[acyl-carrier protein] <=> trans-Hexadec-2-enoyl-[acp] + H2O (R04544, EC 4.2.1.59). Catalysed by 3-hydroxyacyl-[acyl-carrier-protein] dehydratase: fabZ.
28) trans-Hexadec-2-enoyl-[acp] => Hexadecanoyl-[acp]. Hexadecanoyl-[acp] + NAD+ <=> trans-Hexadec-2-enoyl-[acp] + NADH + H+ (R04969, EC 1.3.1.9). Catalysed by enoyl-[acyl-carrier protein] reductase I: fabI. Alternatively: Hexadecanoyl-[acp] + NADP+ <=> trans-Hexadec-2-enoyl-[acp] + NADPH + H+ (R04970, EC 1.3.1.10). Catalysed by enoyl-[acyl-carrier protein] reductase I: fabI.

Fatty acid biosynthesis, initiation (module M00082, complete in this genome)
1) Acetyl-CoA => Malonyl-CoA. ATP + Acetyl-CoA + HCO3- <=> ADP + Orthophosphate + Malonyl-CoA (R00742, EC 6.4.1.2). Catalysed by acetyl-CoA carboxylase, biotin carboxylase subunit: accC (CCA_00554); acetyl-CoA carboxylase carboxyl transferase subunit alpha: accA (CCA_00380); acetyl-CoA carboxylase carboxyl transferase subunit beta: accD (CCA_00346); acetyl-CoA carboxylase biotin carboxyl carrier protein: accB (CCA_00553).
2) Malonyl-CoA => Malonyl-[acyl-carrier protein]. Malonyl-CoA + Acyl-carrier protein <=> CoA + Malonyl-[acyl-carrier protein] (R01626, EC 2.3.1.39). Catalysed by [acyl-carrier-protein] S-malonyltransferase: fabD (CCA_00485).
3) From the substrate of step 1: Acetyl-CoA => Acetyl-[acyl-carrier protein]. Reaction R01624. No gene is listed for this step.
4) Acetyl-[acyl-carrier protein] + Malonyl-[acyl-carrier protein] => Acetoacetyl-[acp]. Reaction R04355 (fabF), as in step 1 of module M00083.
- Alternative to steps 3-4: Acetyl-CoA + Malonyl-[acyl-carrier protein] => Acetoacetyl-[acp]. Acetyl-CoA + Malonyl-[acyl-carrier protein] <=> Acetoacetyl-[acp] + CoA + CO2 (R10707, EC 2.3.1.180). Catalysed by 3-oxoacyl-[acyl-carrier-protein] synthase III: fabH (CCA_00484).

Further reactions
- Hexadecanoyl-[acp] => 3-Oxostearoyl-[acp]. Hexadecanoyl-[acp] + Malonyl-[acyl-carrier protein] <=> 3-Oxostearoyl-[acp] + Acyl-carrier protein + CO2 (R07762, EC 2.3.1.179). Catalysed by 3-oxoacyl-[acyl-carrier-protein] synthase II: fabF.
- 3-Oxostearoyl-[acp] => (3R)-3-Hydroxyoctadecanoyl-[acyl-carrier protein]. 3-Oxostearoyl-[acp] + NADPH + H+ <=> (3R)-3-Hydroxyoctadecanoyl-[acyl-carrier protein] + NADP+ (R07763, EC 1.1.1.100). Catalysed by 3-oxoacyl-[acyl-carrier protein] reductase: fabG, CCA_00719.
- (3R)-3-Hydroxyoctadecanoyl-[acyl-carrier protein] => (2E)-Octadecenoyl-[acp]. (3R)-3-Hydroxyoctadecanoyl-[acyl-carrier protein] <=> (2E)-Octadecenoyl-[acp] + H2O (R07764, EC 2.3.1.-, 4.2.1.-). Catalysed by 3-hydroxyacyl-[acyl-carrier-protein] dehydratase: fabZ.
- (2E)-Octadecenoyl-[acp] => Octadecanoyl-[acyl-carrier protein]. (2E)-Octadecenoyl-[acp] + NADH + H+ <=> Octadecanoyl-[acyl-carrier protein] + NAD+ (R07765, EC 1.3.1.9). Catalysed by enoyl-[acyl-carrier protein] reductase I: fabI.

Modules complete in this genome
- Fatty acid biosynthesis, initiation (M00082)
- Fatty acid biosynthesis, elongation (M00083)

Related pathways
- Citrate cycle (TCA cycle)
